uracil degradation I (reductive) in an organism or community that the file does not name
Subsystem of filtered-Reactions.tbl (DriesClose/Validation-PaRMMoSaHN), a genome-scale metabolic model of an organism or community that the file does not name. It holds 6 reactions and 4 genes.

- NADP + Hydrouracil <-> H+ + NADPH + Uracil in the cytosol. 5,6-Dihydrouracil:NADP+ oxidoreductase (EC 1.3.1.2), encoded by BPNJPA_04975 or BPNJPA_09005 or BPNJPA_14565.
- NADP + Dihydrothymine <-> H+ + NADPH + Thymine in the cytosol. 5,6-Dihydrothymine:NADP+ oxidoreductase (EC 1.3.1.2), encoded by BPNJPA_04975 or BPNJPA_09005 or BPNJPA_14565.
- H2O + Hydrouracil -> H+ + 3-Ureidopropanoate in the cytosol. 5,6-Dihydrouracil amidohydrolase (EC 3.5.2.2), encoded by BPNJPA_03360.
- H2O + Dihydrothymine <-> H+ + 3-Ureidoisobutyrate in the cytosol. 5,6-Dihydrothymine amidohydrolase (EC 3.5.2.2), encoded by BPNJPA_03360.
- H+ + NADPH + 5-FU <-> NADP + 5-Fluorodihydrouracil in the cytosol. 5,6-dihydro-5-fluorouracil:NADP+ 5-oxidoreductase (EC 1.3.1.2), encoded by BPNJPA_04975 or BPNJPA_09005 or BPNJPA_14565.
- H2O + 5-Fluorodihydrouracil <-> H+ + 2-Fluoro-3-ureidopropionic acid in the cytosol. 5,6-dihydro-5-fluorouracil amidohydrolase (EC 3.5.2.2), encoded by BPNJPA_03360.